Flavonoid, isoflavonoid, and polyphenol metabolism in Escherichia coli 5412
Subsystem of AGORA2 Escherichia coli 5412, a genome-scale metabolic model of Escherichia coli 5412, version 2.01. It holds 24 reactions and 21 genes.

1. S-Adenosyl-L-methionine:zymosterol C-methyltransferase (AMZMT)
   S-Adenosyl-L-methionine + zymosterol <=> S-Adenosyl-L-homocysteine + Fecosterol + proton  (cytosol)
   Genes: WP_000816229.1 or EC5412_RS08300

2. S-Adenosyl-L-methionine: Cycloartenol Methyltransferase (CARTNLMT)
   S-Adenosyl-L-methionine + Cycloartenol <=> 24-Methylenecycloartanol + S-Adenosyl-L-homocysteine + proton  (cytosol)
   Genes: WP_000816229.1 or EC5412_RS08300

3. S-Adenosyl-L-methionine:cytochrome-c-L-lysine N6-methyltransferase (CCLYSMT)
   Protein N6,N6-dimethyl-L-lysine + S-Adenosyl-L-methionine <=> Protein N6,N6,N6-trimethyl-L-lysine + S-Adenosyl-L-homocysteine  (cytosol)
   Genes: EC5412_RS11080

4. S-Adenosyl-L-methionine:calmodulin-L-lysine N6-methyltransferase (CLYSMT)
   S-Adenosyl-L-methionine + Calmodulin L-lysine <=> S-Adenosyl-L-homocysteine + Calmodulin N6-methyl-L-lysine + proton  (cytosol)
   Genes: EC5412_RS11080

5. S-adenosyl-L-methionine:16-methoxy-2,3-dihydro-3-hydroxytabersonine N-methyltransferase (MDHHTMT)
   16-Methoxy-2,3-dihydro-3-hydroxytabersonine + S-Adenosyl-L-methionine <=> S-Adenosyl-L-homocysteine + Deacetoxyvindoline + proton  (cytosol)
   Genes: EC5412_RS24115 or WP_000805474.1

6. S-Adenosyl-L-methionine:5,7,4-trihydroxyflavone 4-O-methyltransferase (SMTHFMT)
   S-Adenosyl-L-methionine + Apigenin <=> Acacetin + S-Adenosyl-L-homocysteine + proton  (cytosol)
   Genes: WP_000098902.1 or EC5412_RS14610

7. hydroxycinnamoyl-CoA:anthocyanidin 3,5-diglucoside 5-O-glucoside-6-O-hydroxycinnamoyltransferase (HCCOAHCLT)
   Caffeoyl-CoA + Pelargonidin 3,5-di-beta-D-glucoside <=> Coenzyme A + proton + Pelargonidin 3-glucoside 5-caffeoylglucoside  (cytosol)
   Genes: EC5412_RS03625

8. hydroxycinnamoyl-CoA:anthocyanidin 3,5-diglucoside 5-O-glucoside-6-O-hydroxycinnamoyltransferase (HCCOAHCMLT)
   Caffeoyl-CoA + Delphinidin 3,5-diglucoside <=> Coenzyme A + Delphinidin 3-glucoside 5-caffoyl-glucoside + proton  (cytosol)
   Genes: EC5412_RS03625

9. hydroxycinnamoyl-CoA:anthocyanidin 3,5-diglucoside 5-O-glucoside-6-O-hydroxycinnamoyltransferase (HCCOAHCT)
   4-coumaroyl-CoA(4-) + Pelargonidin 3,5-di-beta-D-glucoside <=> Pelargonidin 3-O-beta-D-glucoside 5-O-(6-coumaroyl-beta-D-glucoside) + Coenzyme A  (cytosol)
   Genes: EC5412_RS03625

10. hydroxycinnamoyl-CoA:anthocyanidin 3,5-diglucoside 5-O-glucoside-6-O-hydroxycinnamoyltransferase (HCLCOAHCT)
   4-coumaroyl-CoA(4-) + Delphinidin 3,5-diglucoside <=> Delphinidin 3-O-beta-D-glucoside 5-O-(6-coumaroyl-beta-D-glucoside) + Coenzyme A  (cytosol)
   Genes: EC5412_RS03625

11. hydroxycinnamoyl-CoA:anthocyanidin 3,5-diglucoside 5-O-glucoside-6-O-hydroxycinnamoyltransferase (HCMLCOAHCLT)
   Caffeoyl-CoA + Cyanin <=> Cyanidin 3-glucoside 5-caffeoylglucoside + Coenzyme A + proton  (cytosol)
   Genes: EC5412_RS03625

12. hydroxycinnamoyl-CoA:anthocyanidin 3,5-diglucoside 5-O-glucoside-6-O-hydroxycinnamoyltransferase (HCMLCOAHCT)
   4-coumaroyl-CoA(4-) + Cyanin <=> Cyanidin 3-O-beta-D-glucoside 5-O-(6-coumaroyl-beta-D-glucoside) + Coenzyme A  (cytosol)
   Genes: EC5412_RS03625

13. Kievitone-hydrate hydro-lyase (KVTNHHL)
   Kievitone hydrate <=> Water + Kievitone  (cytosol)
   Genes: EC5412_RS16410

14. 4-Methylumbelliferyl-acetate acylhydrolase (MBFRLAAH)
   4-Methylumbelliferyl acetate + Water <=> Acetate + proton + Hymecromone  (cytosol)
   Genes: EC5412_RS22340 or WP_000801803.1

15. Malonyl-CoA:anthranilate N-malonyltransferase (MCOAMT)
   anthranilate + Malonyl-CoA <=> Coenzyme A + N-Malonylanthranilate  (cytosol)
   Genes: EC5412_RS23975 or WP_001186649.1

16. (R)-mandelate:NAD+ 2-oxidoreductase (MNDLTOR)
   Nicotinamide adenine dinucleotide + (R)-Mandelate <=> Benzoylformate + proton + Nicotinamide adenine dinucleotide - reduced  (cytosol)
   Genes: WP_000799956.1 or EC5412_RS05445

17. Orsellinate carboxy-lyase (OCL)
   proton + Orsellinate <=> Carbon dioxide + Orcinol  (cytosol)
   Genes: WP_000863205.1

18. quercetin:oxygen 2,3-oxidoreductase (decyclizing) (QRCTNOR)
   O2 + Quercetin <=> 2-Protocatechoylphloroglucinolcarboxylate + carbon monoxide  (cytosol)
   Genes: WP_000639806.1

19. (R)-(+)-Citronellal:NAD+ Oxidoreductase (RCTRNLOR)
   Water + Nicotinamide adenine dinucleotide + (R)-(+)-Citronellal <=> Citronellate + 2 proton + Nicotinamide adenine dinucleotide - reduced  (cytosol)
   Genes: EC5412_RS05445 or WP_000799956.1

20. (S)-(-)-Citronellal:NAD+ Oxidoreductase (SCTRNLOR)
   Water + Nicotinamide adenine dinucleotide + (S)-3,7-Dimethyloct-6-enal <=> Citronellate + 2 proton + Nicotinamide adenine dinucleotide - reduced  (cytosol)
   Genes: EC5412_RS05445 or WP_000799956.1

21. thiomorpholine-3-carboxylate:NADP+ 5,6-oxidoreductase (TMCOR)
   Nicotinamide adenine dinucleotide phosphate + Thiomorpholine 3-carboxylate <=> 3,4-Dehydrothiomorpholine-3-carboxylate + proton + Nicotinamide adenine dinucleotide phosphate - reduced  (cytosol)
   Genes: EC5412_RS19605 or WP_001028095.1

22. thiomorpholine-3-carboxylate:NAD+ 5,6-oxidoreductase (TMRPNCOR)
   Nicotinamide adenine dinucleotide + Thiomorpholine 3-carboxylate <=> 3,4-Dehydrothiomorpholine-3-carboxylate + proton + Nicotinamide adenine dinucleotide - reduced  (cytosol)
   Genes: EC5412_RS19605 or WP_001028095.1

23. violaxanthin-neoxanthin isomerase (epoxide-opening) (VXNTHNNI)
   Violaxanthin <=> Neoxanthin  (cytosol)
   Genes: EC5412_RS24785 or EC5412_RS21060

24. violaxanthin-neoxanthin isomerase (epoxide-opening) (VXTHNNXI)
   9-cis-Neoxanthin <=> 9-cis-Violaxanthin  (cytosol)
   Genes: EC5412_RS24785 or EC5412_RS21060

Genes: WP_000816229.1, EC5412_RS08300, EC5412_RS11080, EC5412_RS03625, EC5412_RS16410, EC5412_RS22340, WP_000801803.1, EC5412_RS23975, WP_001186649.1, EC5412_RS24115, WP_000805474.1, WP_000799956.1, EC5412_RS05445, WP_000863205.1, WP_000639806.1, WP_000098902.1, EC5412_RS14610, EC5412_RS19605, WP_001028095.1, EC5412_RS24785, EC5412_RS21060